Organism: Mus musculus
Category: Metabolic
Propagated by homology from PW032866

Summary:
A triglyceride (TG, triacylglycerol, TAG, or triacylglyceride) is an ester derived from glycerol and three fatty acids. Triglycerides are the main constituents of body fat in humans and other animals, as well as vegetable fat. They are also present in the blood to enable the bidirectional transference of adipose fat and blood glucose from the liver, and are a major component of human skin oils (Wikipedia). De novo biosynthesis of triglycerides is also known as the phosphatidic acid pathway, and it is mainly associated with the liver and adipose tissue. All membrane-localized enzymes are coloured dark green in the image. First, dihydroxyacetone phosphate (or glycerone phosphate) from glycolysis is used by the cytosolic enzyme glycerol-3-phosphate dehydrogenase [NAD(+)] to synthesize sn-glycerol 3-phosphate. Second, the mitochondrial outer membrane enzyme glycerol-3-phosphate acyltransferase esterifies an acyl-group to the sn-1 position of sn-glycerol 3-phosphate to form 1-acyl-sn-glycerol 3-phosphate (lysophosphatidic acid or LPA). The next three steps are localized to the endoplasmic reticulum membrane. The enzyme 1-acyl-sn-glycerol-3-phosphate acyltransferase converts LPA into phosphatidic acid (1,2-diacyl-sn-glycerol 3-phosphate) by esterifying an acyl-group to the sn-2 position of the glycerol backbone. Next, magnesium-dependent phosphatidate phosphatase catalyzes the conversion of phosphatidic acid into diacylglycerol. Last, the enzyme diacylglycerol O-acyltransferase synthesizes triacylglycerol from diacylglycerol and a fatty acyl-CoA.

Reactions and transport:
1. NADH + Dihydroxyacetone phosphate + Hydrogen Ion => NAD + Glycerol 3-phosphate; catalyst: Glycerol-3-phosphate dehydrogenase [NAD(+)], cytoplasmic (Gpd1)
2. Decanoyl-CoA + Glycerol 3-phosphate => Coenzyme A + LPA(10:0/0:0); catalyst: Glycerol-3-phosphate acyltransferase 1, mitochondrial (Gpam)
3. Transport: LPA(10:0/0:0) [Mitochondrial Outer Membrane] => LPA(10:0/0:0) [Endoplasmic Reticulum Membrane]
4. Anteisopentadecanoyl-CoA + LPA(10:0/0:0) => Coenzyme A + PA(10:0/a-15:0); catalyst: 1-acyl-sn-glycerol-3-phosphate acyltransferase beta (Agpat2)
5. Water + PA(10:0/a-15:0) => DG(10:0/a-15:0/0:0) + Phosphate; catalyst: Phosphatidate phosphatase LPIN1 (Lpin1)
6. DG(10:0/a-15:0/0:0) + Anteisopentacosanoyl-CoA => Coenzyme A + TG(10:0/a-15:0/a-25:0); catalyst: Diacylglycerol O-acyltransferase 1 (Dgat1)

Linked pathways:
Glycolysis via Dihydroxyacetone phosphate

Proteins:
Diacylglycerol O-acyltransferase 1 (Dgat1, Q9Z2A7); Glycerol-3-phosphate acyltransferase 1, mitochondrial (Gpam, Q61586); Phosphatidate phosphatase LPIN1 (Lpin1, Q91ZP3); 1-acyl-sn-glycerol-3-phosphate acyltransferase beta (Agpat2, Q8K3K7); Glycerol-3-phosphate dehydrogenase [NAD(+)], cytoplasmic (Gpd1, P13707)

Metabolites:
Anteisopentacosanoyl-CoA; Anteisopentadecanoyl-CoA; Coenzyme A; DG(10:0/a-15:0/0:0); Decanoyl-CoA; Dihydroxyacetone phosphate; Glycerol 3-phosphate; Hydrogen Ion; LPA(10:0/0:0); NAD; NADH; PA(10:0/a-15:0); Phosphate; TG(10:0/a-15:0/a-25:0); Water

References:
PMID 8944226

Pathway: De Novo Triacylglycerol Biosynthesis TG(10:0/a-15:0/a-25:0) (SMP0101481, PW102521)